EMBL GEMs Prevotella veroralis DSM 19559 JCM 6290: genome-scale metabolic model of Prevotella veroralis DSM 19559 JCM 6290
Built automatically with CarveMe from the RefSeq genome (Machado et al. 2018, PMID 30192979).

The model has 1277 reactions, 972 metabolites and 374 genes. Metabolites by compartment: cytosol 631, periplasm 187, extracellular space 154.
The model file names no subsystems; reactions are grouped by the subsystem or pathway that their identifiers have in BiGG, VMH, KEGG or MetaCyc, so a group may be only a fragment of its pathway.

Subsystems (reactions, genes):
- Exchange and demand reactions: 152, 0
- Cell Envelope Biosynthesis: 110, 22
- Glycerophospholipid metabolism: 106, 7
- Nucleotide Salvage Pathway: 103, 37
- Transport, Inner Membrane: 99, 15
- Cofactor and Prosthetic Group Biosynthesis: 80, 63
- Transport, Outer Membrane Porin: 74, 3
- Transport: 49, 17
- Alternate Carbon Metabolism: 45, 43
- Transport, extracellular: 39, 9
- Membrane Lipid Metabolism: 32, 7
- Inorganic Ion Transport and Metabolism: 24, 10
- Purine and Pyrimidine Biosynthesis: 22, 22
- Lipopolysaccharide Biosynthesis / Recycling: 21, 15
- Tyrosine, Tryptophan, and Phenylalanine Metabolism: 16, 15
- Glycolysis / Gluconeogenesis: 16, 17
- Murein Recycling: 15, 11
- Murein Biosynthesis: 12, 6
- Methionine Metabolism: 12, 6
- Threonine and Lysine Metabolism: 12, 7
- Folate Metabolism: 10, 7
- Pentose phosphate pathway: 10, 6
- Reactions with no subsystem: 10, 7
- Membrane Metabolism: 9, 0
- Cysteine Metabolism: 8, 10
- Glycine and Serine Metabolism: 8, 9
- 4 hydroxyphenylacetate catabolism: 7, 1
- Alanine and Aspartate Metabolism: 7, 6
- Transport, Outer Membrane: 6, 1
- Valine, leucine, and isoleucine metabolism: 6, 2
- Nitrogen metabolism: 6, 5
- Fatty Acid Metabolism: 6, 0
- NAD Metabolism: 6, 6
- Aromatic Compound degradation: 5, 0
- Oxidative Phosphorylation: 5, 6
- Amino Acid Metabolism: 5, 4
- Glutamate metabolism: 5, 5
- Vitamins and Cofactor Biosynthesis: 5, 2
- Citric Acid Cycle: 4, 4
- Pyruvate metabolism: 4, 6
- Central Metabolism: 4, 5
- Xylan Metabolism: 4, 1
- Anaplerotic Reactions: 4, 3
- Riboflavin metabolism: 3, 4
- Nucleotide Metabolism: 3, 3
- Arginine and proline metabolism: 3, 5
- Starch metabolism: 3, 2
- Butanoate metabolism: 3, 2
- Pyrimidine metabolism: 3, 3
- Mannan Metabolism: 3, 1
- Galactose metabolism: 3, 0
- Glycine, serine, alanine, and threonine metabolism: 3, 2
- Energy Metabolism: 3, 2
- PHAs Metabolism: 2, 0
- Lipids: 2, 1
- Fatty Acid Degradation: 2, 1
- Purine metabolism: 2, 1
- Starch and sucrose metabolism: 2, 2
- Membrane bioenergetics: 2, 1
- Glucan Metabolism: 2, 2
- Methylglyoxal Metabolism: 2, 1
- Nitrite metabolism: 2, 2
- Laminarine Metabolism: 2, 2
- Fructose and mannose metabolism: 2, 1
- Biomass and maintenance functions: 2, 3
- TCA cycle: 2, 1
- Gluconeogenesis: 2, 0
- Sulfur metabolism: 2, 0
- Ubiquinone and other terpenoid-quinone biosynthesis: 1, 1
- Nucleotides and nucleic acids: 1, 1
- Nucleotides: 1, 1
- IMP Biosynthesis: 1, 1
- Phenylalanine, tyrosine and tryptophan biosynthesis: 1, 2
- ATP-driven transport: 1, 0
- Cellulose Metabolism: 1, 0
- Alternate Carbon and Nitrogen source, Amines and Polyamines Metabolism: 1, 1
- Lysine biosynthesis: 1, 1
- Folate biosynthesis: 1, 0
- Fatty acid activation: 1, 1
- Fatty acid synthesis: 1, 0
- Respiratory chain: 1, 2
- Glycine, serine and threonine metabolism: 1, 0
- One carbon pool by folate: 1, 1
- Glycogen Metabolism: 1, 1
- Glutathione metabolism: 1, 2
- Tyrosine metabolism: 1, 1
- Polyprenyl Metabolism: 1, 0
- Inositol phosphate metabolism: 1, 1
- Nicotinate and nicotinamide metabolism: 1, 1
- Nitrate Reduction Pathway: 1, 0
- Valine, leucine and isoleucine degradation: 1, 0
- Propanoate metabolism: 1, 1
- Histidine metabolism: 1, 1
- Pentose and glucuronate interconversions: 1, 0
- Secondary transporters: 1, 1
- Cofactor Metabolism: 1, 0
- Amino acids and related molecules: 1, 0
- Glycogen and sucrose metabolism: 1, 1
- Glyoxylate and dicarboxylate metabolism: 1, 0
- Lipopolysaccharide biosynthesis: 1, 1
- Cofactor and Prosthetic Group Metabolism: 1, 3
- Thiamine metabolism: 1, 0

Biomass reaction Biomass reaction: 0.000215957 10-Formyltetrahydrofolate + 0.497466 L-Alanine + 0.000215957 S-Adenosyl-L-methionine + 0.286451 L-Arginine + 0.233442 L-Asparagine + 0.233442 L-Aspartate + 52.4155 ATP + 0.00504062 Calcium + 0.00504062 Chloride + 0.000557809 Coenzyme A + 9.68419e-05 Co2+ + 0.129292 CTP + 0.000686609 Cu2+ + 0.0886878 L-Cysteine + 0.0253397 DATP + 0.0261638 DCTP + 0.0261638 DGTP + 0.0253397 DTTP + 0.000215957 Flavin adenine dinucleotide oxidized + 0.00650293 Fe2+ + 0.00756142 Fe3+ + 0.254849 L-Glutamine + 0.254849 L-Glutamate + 0.59329 Glycine + 0.208303 GTP + 47.0666 H2O + 0.0917461 L-Histidine + 0.281354 L-Isoleucine + 0.189029 Potassium + 0.436303 L-Leucine + 0.332324 L-Lysine + 0.148832 L-Methionine + 0.00840103 Magnesium + 0.000215957 5,10-Methylenetetrahydrofolate + 0.000669178 Mn2+ + 9.68419e-05 Menaquinol 8 + 0.00177318 Nicotinamide adenine dinucleotide + 0.000432883 Nicotinamide adenine dinucleotide phosphate + 0.179414 L-Phenylalanine + 0.214074 L-Proline + 0.000215957 Pyridoxal 5'-phosphate + 0.000215957 Riboflavin + 0.208977 L-Serine + 0.004201 Sulfate + 0.000215957 5,6,7,8-Tetrahydrofolate + 0.000215957 Thiamine diphosphate + 0.245675 L-Threonine + 0.0550478 L-Tryptophan + 0.133541 L-Tyrosine + 0.0968419 Undecaprenyl-diphospho-N-acetylmuramoyl-(N-acetylglucosamine)-L-ala-D-glu-meso-2,6-diaminopimeloyl-D-ala-D-ala + 0.139553 UTP + 0.409798 L-Valine + 0.000330231 Zinc => 52.2462 ADP + 52.2462 H+ + 52.242 Phosphate + 0.749462 Diphosphate